Path2Models BMID000000141257: Tropane, piperidine and pyridine alkaloid biosynthesis
Organism: Bacillus thuringiensis (strain BMB171)
5 reactions and 8 genes.
The model assigns no subsystems; reactions are grouped by the KEGG pathway of their KEGG reaction, so a group may be only a fragment of its pathway. Arrows are two-way because the pipeline did not curate directions.

reaction | equation | compartment | EC | gene rule | PMID
L-Phenylalanine:2-oxoglutarate aminotransferase | 2-oxoglutarate + L-phenylalanine <-> keto-phenylpyruvate + L-glutamate | intracellular | 2.6.1.1, 2.6.1.24, 2.6.1.42, 2.6.1.5, 2.6.1.57, 2.6.1.58, 2.6.1.60, 2.6.1.7, 2.6.1.9 | BMB171_C1351 or BMB171_C2647 or BMB171_C1377 or MetaCyc_GJBQ_1490_MONOMER or MetaCyc_GJBQ_2717_MONOMER or MetaCyc_GJBQ_4665_MONOMER | -
L-phenylalanine:pyruvate aminotransferase | pyruvate + L-phenylalanine <-> keto-phenylpyruvate + L-alanine zwitterion | intracellular | 2.6.1.58 | BMB171_C1351 or BMB171_C1377 or BMB171_C2647 | -
L-Lysine:NAD+ 6-oxidoreductase (deaminating) | H2O + L-lysinium(1+) + NAD(+) <-> H(+) + NADH(2-) + NH4(+) + allysine zwitterion | intracellular | 1.4.1.18 | MetaCyc_GJBQ_1284_MONOMER | -
(S)-2-Amino-6-oxohexanoate hydro-lyase (spontaneous) | H(+) + H2O + L-1-piperideine-6-carboxylate <-> allysine zwitterion | intracellular | 1.4.1.18 | - | -
L-lysine carboxy-lyase (cadaverine-forming) | H(+) + L-lysinium(1+) <-> CO(2) + cadaverine | intracellular | 4.1.1.18 | MetaCyc_GJBQ_4805_MONOMER | -